# Cardiolipin Biosynthesis CL(18:2(9Z,12Z)/18:0/18:1(9Z)/16:0) (SMP0217258)

Organism: Homo sapiens
Category: Metabolic

## Summary
Cardiolipin (CL) is an important component of the inner mitochondrial membrane where it constitutes about 20% of the total lipid composition. It is essential for the optimal function of numerous enzymes that are involved in mitochondrial energy metabolism (Wikipedia). Cardiolipin biosynthesis occurs mainly in the mitochondria, but there also exists an alternative synthesis route for CDP-diacylglycerol that takes place in the endoplasmic reticulum. This second route may supplement this pathway. All membrane-localized enzymes are coloured dark green in the image. First, dihydroxyacetone phosphate (or glycerone phosphate) from glycolysis is used by the cytosolic enzyme glycerol-3-phosphate dehydrogenase [NAD(+)] to synthesize sn-glycerol 3-phosphate. Second, the mitochondrial outer membrane enzyme glycerol-3-phosphate acyltransferase esterifies an acyl-group to the sn-1 position of sn-glycerol 3-phosphate to form 1-acyl-sn-glycerol 3-phosphate (lysophosphatidic acid or LPA). Third, the enzyme 1-acyl-sn-glycerol-3-phosphate acyltransferase converts LPA into phosphatidic acid (PA or 1,2-diacyl-sn-glycerol 3-phosphate) by esterifying an acyl-group to the sn-2 position of the glycerol backbone. PA is then transferred to the inner mitochondrial membrane to continue cardiolipin synthesis. Fourth, magnesium-dependent phosphatidate cytidylyltransferase catalyzes the conversion of PA into CDP-diacylglycerol. Fifth, CDP-diacylglycerol--glycerol-3-phosphate 3-phosphatidyltransferase synthesizes phosphatidylglycerophosphate (PGP). Sixth, phosphatidylglycerophosphatase and protein-tyrosine phosphatase dephosphorylates PGP to form phosphatidylglycerol (PG). Last, cardiolipin synthase catalyzes the synthesis of cardiolipin by transferring a phosphatidyl group from a second CDP-diacylglycerol to PG. It requires a divalent metal cation cofactor.

## References
PMID 16678169, PMID 24549054, PMID 7772607, PMID 14702039, PMID 17974005, PMID 15164054